Mus musculus (BaloniLab/iMiceBrain): Eicosanoid metabolism
Organism: Mus musculus
48 reactions and 34 genes.

1. Arachidonate 15-lipoxygenase (ALOX15), EC 1.13.11.33
   Oxygen + Arachidonate → 15S-Hydroperoxyeicosatetraenoate  (cytoplasm)
   Genes: Alox8 or Alox15

2. Arachidonate 5-lipoxygenase (ALOX52), EC 1.13.11.34
   5(S)-Hydroperoxyeicosatetraenoic Acid → Water + Leukotriene A4  (cytoplasm)
   Genes: Alox5

3. Leukotriene A-4 hydrolase (LTA4H), EC 3.3.2.6
   Water + Leukotriene A4 → Leukotriene B4  (cytoplasm)
   Genes: Lta4h

4. Carbonyl Reductase (NADPH) (RE3010C)
   Nicotinamide Adenine Dinucleotide + Leukotriene B4 ⇌ Proton + Nicotinamide Adenine Dinucleotide - Reduced + 12-Oxo-Leukotriene B4  (cytoplasm)
   Genes: Cbr3 or Cbr1

5. RE3430C (RE3430C_1)
   Proton + Nicotinamide Adenine Dinucleotide - Reduced + 12-Oxo-Leukotriene B4 ⇌ Nicotinamide Adenine Dinucleotide + 10,11-Dihydro-12-Oxo-Ltb4  (cytoplasm)
   Genes: Cbr1

6. Leukotriene C4 synthase (LTC4Sr), EC 4.4.1.20
   Reduced Glutathione + Leukotriene A4 → Leukotriene C4  (endoplasmic_reticulum)
   Genes: Ltc4s or Mgst3 or Mgst2

7. Gamma-glutamyltransferase 5 (GGT5r), EC 3.4.19.14
   Water + Leukotriene C4 ⇌ L-Glutamate + Leukotriene D4  (endoplasmic_reticulum)
   Genes: Ggt5

8. Cytochrome p450 4F12/4F2 (P4504F121r)
   Arachidonate + Proton + Nicotinamide Adenine Dinucleotide Phosphate - Reduced + Oxygen → Nicotinamide Adenine Dinucleotide Phosphate + Water + W-Hydroxyl Arachidonic Acid  (endoplasmic_reticulum)
   Genes: Cyp4f14

9. Cytochrome p450 4F12/4F2 (P4504F122r)
   Proton + Nicotinamide Adenine Dinucleotide Phosphate - Reduced + Oxygen + Leukotriene B4 → Nicotinamide Adenine Dinucleotide Phosphate + Water + W-Hydroxyl Leukotriene B4  (endoplasmic_reticulum)
   Genes: Cyp4f13 or Cyp4f18 or Cyp4f14

10. Alcohol Dehydrogenase (RE3011R)
   Nicotinamide Adenine Dinucleotide + W-Hydroxyl Leukotriene B4 ⇌ Proton + Nicotinamide Adenine Dinucleotide - Reduced + 20-Oxo-Leukotriene B4  (endoplasmic_reticulum)

11. Aldehyde Dehydrogenase (NAD+) (RE3012R)
   Nicotinamide Adenine Dinucleotide + Water + 20-Oxo-Leukotriene B4 ⇌ 2 Proton + Nicotinamide Adenine Dinucleotide - Reduced + W-Carboxy Leukotriene B4  (endoplasmic_reticulum)
   Genes: Aldh3a2 or Aldh3a1

12. RE3016 (RE3016R)
   Proton + Water + W-Carboxy Leukotriene B4 ⇌ 20-Trihydroxy-Leukotriene-B4  (endoplasmic_reticulum)

13. RE3017 (RE3017R)
   Water + 20-Oxo-Leukotriene B4 ⇌ 20-Dihydroxyleukotriene B4  (endoplasmic_reticulum)

14. Leukotriene-B4 20-Monooxygenase (RE3015R)
   Proton + Nicotinamide Adenine Dinucleotide Phosphate - Reduced + Oxygen + 20-Dihydroxyleukotriene B4 → Nicotinamide Adenine Dinucleotide Phosphate + Water + 20-Trihydroxy-Leukotriene-B4  (endoplasmic_reticulum)
   Genes: Cyp4f18 or Cyp4f13 or Cyp4f39

15. Leukotriene-B4 20-Monooxygenase (RE3014R)
   Proton + Nicotinamide Adenine Dinucleotide Phosphate - Reduced + Oxygen + W-Hydroxyl Leukotriene B4 → Nicotinamide Adenine Dinucleotide Phosphate + Water + 20-Dihydroxyleukotriene B4  (endoplasmic_reticulum)
   Genes: Cyp4f18 or Cyp4f13 or Cyp4f39

16. Cytochrome p450 4F8 (P4504F81r)
   Arachidonate + Proton + Nicotinamide Adenine Dinucleotide Phosphate - Reduced + Oxygen → Nicotinamide Adenine Dinucleotide Phosphate + Water + 18 Hydroxy Arachidonic Acid  (endoplasmic_reticulum)
   Genes: Cyp4f15

17. Prostaglandin G/H synthase (PGS)
   2 Oxygen + Proton + Nicotinamide Adenine Dinucleotide Phosphate - Reduced + Arachidonate → Water + Nicotinamide Adenine Dinucleotide Phosphate + Prostaglandin H2  (cytoplasm)
   Genes: Ptgs2 or Ptgs1

18. Prostaglandin-H2 D-isomerase [Precursor] (PGDI), EC 5.3.99.2
   Prostaglandin H2 ⇌ Prostaglandin D2  (cytoplasm)
   Genes: Ptgds or Hpgds

19. (5Z, 13E)- (15S)-9Alpha, 11Alpha, 15-Trihydroxyprosta-5, 13-Dienoate:NADP+ 11-Oxidoreductase (HMR_1329)
   Proton + Nicotinamide Adenine Dinucleotide Phosphate - Reduced + Prostaglandin D2 ⇌ Nicotinamide Adenine Dinucleotide Phosphate + Prostaglandin F2Alpha  (cytoplasm)
   Genes: Akr1c18

20. Prostaglandin E synthase (PGESc), EC 5.3.99.3
   Prostaglandin H2 → Prostaglandin E2  (cytoplasm)
   Genes: Ptges3 or Ptges2 or Ptges

21. Carbonyl reductase [NADPH] 1 (CBR2), EC 1.1.1.189
   Proton + Nicotinamide Adenine Dinucleotide Phosphate - Reduced + Prostaglandin E2 → Nicotinamide Adenine Dinucleotide Phosphate + Prostaglandin F2Alpha  (cytoplasm)
   Genes: Cbr1

22. HMR 1321 (HMR_1321)
   Water + Prostaglandin-A2 ⇌ Prostaglandin E2  (cytoplasm)
   Genes: Rpp14 or Scarf2

23. Prostaglandin G/H synthase (PGSr)
   Arachidonate + Proton + Nicotinamide Adenine Dinucleotide Phosphate - Reduced + 2 Oxygen → Nicotinamide Adenine Dinucleotide Phosphate + Water + Prostaglandin H2  (endoplasmic_reticulum)
   Genes: Ptgs2 or Ptgs1

24. Prostaglandin-H2 D-isomerase [Precursor] (PGDIr), EC 5.3.99.2
   Prostaglandin H2 ⇌ Prostaglandin D2  (endoplasmic_reticulum)
   Genes: Ptgds or Hpgds

25. Prostaglandin E synthase (PGESr), EC 5.3.99.3
   Prostaglandin H2 ⇌ Prostaglandin E2  (endoplasmic_reticulum)
   Genes: Ptges2 or Ptges

26. Thromboxane-A synthase (TXASr), EC 5.3.99.5
   Prostaglandin H2 → Thromboxane A2  (endoplasmic_reticulum)
   Genes: Tbxas1

27. HMR 1315 (HMR_1315)
   Water + Thromboxane A2 ⇌ 9S,11,15S-Trihydroxy-Thromboxa-5Z,13E-Dien-1-Oic Acid  (endoplasmic_reticulum)

28. RE2080 (RE2080C)
   Prostaglandin J2 ⇌ Water + 15-Deoxy-Prostaglandin J2  (cytoplasm)

29. Carbonyl Reductase (NADPH) (RE3010M)
   Nicotinamide Adenine Dinucleotide + Leukotriene B4 ⇌ Proton + Nicotinamide Adenine Dinucleotide - Reduced + 12-Oxo-Leukotriene B4  (mitochondrion)
   Genes: Dhrs4

30. RE3430 (RE3430M)
   Proton + Nicotinamide Adenine Dinucleotide - Reduced + 12-Oxo-Leukotriene B4 ⇌ Nicotinamide Adenine Dinucleotide + 10,11-Dihydro-12-Oxo-Ltb4  (mitochondrion)

31. Carbonyl Reductase (NADPH) (RE3432M)
   Proton + Nicotinamide Adenine Dinucleotide Phosphate - Reduced + 10,11-Dihydro-12-Oxo-Ltb4 ⇌ Nicotinamide Adenine Dinucleotide Phosphate + 10,11-Dihydro-12-Epi-Leukotriene B4  (mitochondrion)
   Genes: Dhrs4

32. Alcohol Dehydrogenase (RE3011M)
   Nicotinamide Adenine Dinucleotide + W-Hydroxyl Leukotriene B4 ⇌ Proton + Nicotinamide Adenine Dinucleotide - Reduced + 20-Oxo-Leukotriene B4  (mitochondrion)
   Genes: Adhfe1

33. Aldehyde Dehydrogenase (NAD+) (RE3012M)
   Water + Nicotinamide Adenine Dinucleotide + 20-Oxo-Leukotriene B4 ⇌ 2 Proton + Nicotinamide Adenine Dinucleotide - Reduced + W-Carboxy Leukotriene B4  (mitochondrion)
   Genes: Aldh2 or Aldh1b1 or Aldh7a1

34. Carbonyl Reductase (NADPH) (RE3597M)
   Proton + Nicotinamide Adenine Dinucleotide Phosphate - Reduced + W-Carboxy Leukotriene B4 ⇌ Nicotinamide Adenine Dinucleotide Phosphate + 20-COOH-10,11-Dihydro-Leukotriene B4  (mitochondrion)
   Genes: Dhrs4

35. Aldehyde Dehydrogenase (NAD+) (RE3012C)
   Water + Nicotinamide Adenine Dinucleotide + 20-Oxo-Leukotriene B4 ⇌ 2 Proton + Nicotinamide Adenine Dinucleotide - Reduced + W-Carboxy Leukotriene B4  (cytoplasm)
   Genes: Aldh9a1 or Aldh3a1

36. Carbonyl Reductase (NADPH) (RE3597C)
   Proton + Nicotinamide Adenine Dinucleotide Phosphate - Reduced + W-Carboxy Leukotriene B4 ⇌ Nicotinamide Adenine Dinucleotide Phosphate + 20-COOH-10,11-Dihydro-Leukotriene B4  (cytoplasm)
   Genes: Cbr3 or Cbr1

37. Arachidonate 5-Lipoxygenase (RE3485C)
   Oxygen + Timnodonic Acid C20:5, N-3 → 5-Hydroperoxy-Epa  (cytoplasm)

38. RE3493 (RE3493C)
   2 Proton + 5-Hydroperoxy-Epa ⇌ Water + (+-)-5-Hydroxy-6E,8Z,11Z,14Z,17Z-Eicosapentaenoic Acid  (cytoplasm)

39. Prostaglandin-Endoperoxide Synthase (RE3488R)
   Oxygen + Timnodonic Acid C20:5, N-3 → 15(S)-Hydroperoxy-Epe  (endoplasmic_reticulum)
   Genes: Ptgs1 or Ptgs2

40. Prostaglandin-E Synthase (RE3496C)
   Prostaglandin H3 ⇌ Prostaglandin-E3  (cytoplasm)

41. Prostaglandin-E Synthase (RE3587C)
   Prostaglandin H1 ⇌ Prostaglandin E1  (cytoplasm)

42. Carbonyl Reductase (NADPH) (RE3597X)
   Proton + Nicotinamide Adenine Dinucleotide Phosphate - Reduced + W-Carboxy Leukotriene B4 ⇌ Nicotinamide Adenine Dinucleotide Phosphate + 20-COOH-10,11-Dihydro-Leukotriene B4  (peroxisome)
   Genes: Dhrs4

43. Prostaglandin-Endoperoxide Synthase (HMR_1305)
   Arachidonate + 2 Oxygen → Prostaglandin-G2  (endoplasmic_reticulum)
   Genes: Ptgs2 or Ptgs1

44. Prostaglandin-Endoperoxide Synthase (HMR_1307)
   2 Proton + Prostaglandin-G2 → Water + Prostaglandin H2  (endoplasmic_reticulum)
   Genes: Ptgs2 or Ptgs1

45. HMR 1317 (HMR_1317)
   Proton + Nicotinamide Adenine Dinucleotide - Reduced + 11-Dehydrothromboxane B2 ⇌ Nicotinamide Adenine Dinucleotide + 9S,11,15S-Trihydroxy-Thromboxa-5Z,13E-Dien-1-Oic Acid  (cytoplasm)

46. Arachidonate 15-Lipoxygenase (HMR_1388)
   Oxygen + Dihomo-Gamma-Linolenate → 15-Hydroperoxyeicosa-8Z,11Z,13E-Trienoate  (cytoplasm)
   Genes: Alox15 or Alox8

47. RE3570 (RE3570C)
   2 Proton + 15-Hydroperoxyeicosa-8Z,11Z,13E-Trienoate ⇌ Water + 15-Hydroxy-(8Z,11Z,13E)-Eicosatrienoate  (cytoplasm)

48. Prostaglandin-Endoperoxide Synthase (HMR_1390)
   2 Oxygen + Dihomo-Gamma-Linolenate → Prostaglandin G1  (cytoplasm)
   Genes: Ptgs2 or Ptgs1

Genes: Alox8, Alox15, Alox5, Cbr1, Ggt5, Lta4h, Ltc4s, Mgst3, Mgst2, Cyp4f14, Cyp4f13, Cyp4f18, Cyp4f15, Ptgds, Hpgds, Ptges2, Ptges, Ptgs2, Ptgs1, Tbxas1, Cbr3, Dhrs4, Adhfe1, Aldh9a1, Aldh3a1, Aldh2, Aldh1b1, Aldh7a1, Aldh3a2, Cyp4f39, Ptges3, Rpp14, Scarf2, Akr1c18